One subsystem of modelS_change4_glutamate_glutamine_130917_rev_GLUDxi_GLUDyi (tjasakumelj/gem_sco), a genome-scale metabolic model of Streptomyces coelicolor A3(2): 6 reactions and 7 genes.
The model file names no subsystems; reactions are grouped by the subsystem or pathway that their identifiers have in BiGG, VMH, KEGG or MetaCyc, so a group may be only a fragment of its pathway.

1. Isocitrate lyase, EC 4.1.3.1
   Isocitrate => Glyoxylate + Succinate  (cytoplasm)
   Genes: SCO0982

2. malate synthase, EC 2.3.3.9
   H2O + Acetyl-CoA + Glyoxylate => CoA + H+ + L-Malate  (cytoplasm)
   Genes: SCO0983 or SCO6243

3. malic enzyme (NAD), EC 1.1.1.38, 1.1.1.39
   NAD+ + L-Malate => NADH + CO2 + Pyruvate  (cytoplasm)
   Genes: SCO2951

4. malic enzyme (NADP), EC 1.1.1.40
   NADP+ + L-Malate => NADPH + CO2 + Pyruvate  (cytoplasm)
   Genes: SCO5261

5. inorganic diphosphatase, EC 3.6.1.1
   H2O + Diphosphate => H+ + 2 Phosphate  (cytoplasm)
   Genes: SCO3409

6. phosphoenolpyruvate carboxylase, EC 4.1.1.31
   H2O + CO2 + Phosphoenolpyruvate => H+ + Oxaloacetate + Phosphate  (cytoplasm)
   Genes: SCO3127

Subsystem: Anaplerotic Reactions